Bacteroides_vulgatus (ChildrenGutMicrobialGEMs): Nicotinate and nicotinamide metabolism
Organism: an organism that the file does not name
11 reactions.

- L-Aspartate + O2 => H+ + Iminoaspartate + H2O2 in the cytosol. L-aspartate oxidase (EC 1.4.3.16), no gene assigned. KEGG R00481.
- Iminoaspartate + Glycerone-phosphate => H+ + 2 H2O + Phosphate + Quinolinate in the cytosol. quinolinate synthase (EC 2.5.1.72), no gene assigned. KEGG R04292.
- 2 H+ + Quinolinate + PRPP => PPi + CO2 + Nicotinate ribonucleotide in the cytosol. Nicotinate-nucleotide:pyrophosphate phosphoribosyltransferase (EC 2.4.2.19), no gene assigned. KEGG R03348.
- ATP + Nicotinate ribonucleotide <=> PPi + Deamido-NAD in the cytosol. ATP:nicotinamide-nucleotide adenylyltransferase (EC 2.7.7.1), no gene assigned. KEGG R03005.
- ATP + NH3 + Deamido-NAD => PPi + NAD + AMP in the cytosol. Deamino-NAD+:ammonia ligase (AMP-forming) (EC 6.3.1.5), no gene assigned. KEGG R00189.
- ATP + H2O + L-Glutamine + Deamido-NAD => PPi + NAD + L-Glutamate + AMP in the cytosol. Deamido-NAD+:L-glutamine amido-ligase (AMP-forming) (EC 6.3.5.1), no gene assigned. KEGG R00257.
- H2O + Nicotinate ribonucleotide <=> H+ + Phosphate + Nicotinate D-ribonucleoside in the cytosol. Nicotinate D-ribonucleotide phosphohydrolase (EC 3.1.3.5), no gene assigned. KEGG R03346.
- Phosphate + Nicotinate D-ribonucleoside <=> Niacin + Ribose 1-phosphate in the cytosol. Nicotinate D-ribonucleoside:orthophosphate ribosyltransferase (EC 2.4.2.1), no gene assigned. KEGG R02295.
- Phosphate + N-Ribosylnicotinamide <=> Ribose 1-phosphate + Nicotinamide in the cytosol. N-Ribosylnicotinamide:orthophosphate ribosyltransferase (EC 2.4.2.1), no gene assigned. KEGG R02294.
- H2O + Nicotinamide ribonucleotide => H+ + Phosphate + N-Ribosylnicotinamide in the cytosol. Nicotinamide ribonucleotide phosphohydrolase (EC 3.1.3.5), no gene assigned. KEGG R02323.
- ATP + NAD <=> ADP + NADP in the cytosol. ATP:NAD+ 2'-phosphotransferase (EC 2.7.1.23), no gene assigned. KEGG R00104.